Organism: Saccharomyces cerevisiae
Category: Metabolite Pathway / Metabolic

Summary:
The biosynthesis of cardiolipin (CL) begins in the endoplasmic reticulum. Glycerone phosphate interacts with an NADPH resulting in the release of NADP and glycerol 3-phosphate. Glycerol 3-phosphate reacts with glycerol-3-phosphate O-acyltransferase resulting in the release of 1-acyl-sn-glycerol 3-phosphate (lysophosphatidic acid or LysoPA). The resulting compound reacts with an acyl-CoA via lysophosphatidate acyltransferase, resulting in the release of a phosphatidic acid (PA or 1,2-diacyl-sn-glycerol 3-phosphate). Phosphatidic acid is transported to the mitochondrial outer membrane. Once in, it gets transported into the mitochondrial inner membrane. The phosphatidic acid reacts with cytidine triphosphate through a phosphatidate cytidyltransferase resulting in the release of a CDP-diacylglycerol (CDP-DG). The resulting compound reacts with a glycerol 3-phosphate through a CDP-diacylglycerol-glycerol-3-phosphate 3-phosphatidyltransferase resulting in the release of cytidine monophosphate and phosphatidylglycerophosphate (PGP). PGP reacts with phosphatidylglycerophosphatase GEP4 resulting in the release of phosphatidylglycerol (PG). PG reacts with a CDP-DG through a cardiolipin synthase resulting in the release of CL and cytidine monophosphate. Cardiolipin remodelling begins with the removal of an acyl chain to form 1-monolysocardiolipin (1-MLCL) via the lipase Cld1p. This is followed by the enzyme Taz1p transferring an acyl chain from a phospholipid (e.g. phosphatidylcholine) to reform cardiolipin.

Proteins:
Glycerol-3-phosphate O-acyltransferase 2 (GPT2, P36148); Glycerol-3-phosphate O-acyltransferase 1 (SCT1, P32784); acyl-CoA:lyso-phospholipid acyltransferase (ALE1, Q08548); Probable 1-acyl-sn-glycerol-3-phosphate acyltransferase (SLC1, P33333); Lipase 4 (TGL4, P36165); Lysophosphatidic acid:oleoyl-CoA acyltransferase 1 (LOA1, Q06508); Lipase 5 (TGL5, Q12043); CDP-diacylglycerol--glycerol-3-phosphate 3-phosphatidyltransferase (PGS1, P25578); Phosphatidate cytidylyltransferase, mitochondrial (TAM41, P53230); Phosphatidylglycerophosphatase GEP4, mitochondrial (GEP4, P38812); Protein UPS1, mitochondrial (UPS1, Q05776); Mitochondrial distribution and morphology protein 34 (MDM34, P53083); Phosphatidate cytidylyltransferase (CDS1, P38221); Mitochondrial distribution and morphology protein 35 (MDM35, O60200); Maintenance of mitochondrial morphology protein 1 (MMM1, P41800); Mitochondrial distribution and morphology protein 10 (MDM10, P18409); Mitochondrial distribution and morphology protein 12 (MDM12, Q92328); Cardiolipin synthase (CMP-forming) (CRD1, Q07560); lipase Cldp1 (CENPK1137D_3078, N1P9W4); transacylase Taz1p (CENPK1137D_1833, N1NWI7)

Metabolites:
(2E)-Hexadecenoyl-CoA; 1-MLCL(0:0/16:0/16:0/16:0); 1-palmitoylglycerol 3-phosphate; 2-MLCL(16:0/16:0/16:0/0:0); CDP-DG(14:1(11Z)/15:1(11Z)); CDP-DG(18:0/25:1(11Z)); CL(14:1(11Z)/15:1(11Z)/18:0/25:1(11Z)); Coenzyme A; Cytidine monophosphate; Cytidine triphosphate; Glycerol 3-phosphate; Glycerone phosphate; Hydrogen Ion; NADP; NADPH; PA(14:1(11Z)/15:1(11Z)); PG(16:0/16:0); PGP(16:0/16:0); Palmityl-CoA; Phosphate; Pyrophosphate; Water

Reactions and transport:
1. Hydrogen Ion + Glycerone phosphate + NADPH => NADP + Glycerol 3-phosphate
2. (2E)-Hexadecenoyl-CoA + Glycerol 3-phosphate => Coenzyme A + 1-palmitoylglycerol 3-phosphate; enzyme: Glycerol-3-phosphate O-acyltransferase (GPT2, SCT1)
3. Palmityl-CoA + 1-palmitoylglycerol 3-phosphate => Coenzyme A + PA(14:1(11Z)/15:1(11Z)); enzyme: oleoyl-CoA: lysophosphatidate acyltransferase (LOA1, ALE1, TGL4, SLC1, TGL5)
4. Transport: PA(14:1(11Z)/15:1(11Z)) [Mitochondrial Outer Membrane] => PA(14:1(11Z)/15:1(11Z)) [Inner Membrane]; transporter: Ups1/Mdm35p heterodimer (UPS1, MDM35)
5. Transport: PA(14:1(11Z)/15:1(11Z)) [Endoplasmic Reticulum] => PA(14:1(11Z)/15:1(11Z)) [Mitochondrial Outer Membrane]; transporter: ERMES COMPLEX (MMM1, MDM12, MDM10, MDM34)
6. PA(14:1(11Z)/15:1(11Z)) + Cytidine triphosphate + Hydrogen Ion => CDP-DG(14:1(11Z)/15:1(11Z)) + Pyrophosphate; enzyme: Phosphatidate cytidylyltransferase (CDS1, TAM41); EC 2.7.7.41
7. CDP-DG(14:1(11Z)/15:1(11Z)) + Glycerol 3-phosphate => Cytidine monophosphate + PGP(16:0/16:0) + Hydrogen Ion; enzyme: CDP-diacylglycerol--glycerol-3-phosphate 3-phosphatidyltransferase (PGS1); EC 2.7.8.5
8. Water + PGP(16:0/16:0) => PG(16:0/16:0) + Phosphate; enzyme: Phosphatidylglycerophosphatase GEP4, mitochondrial (GEP4); EC 3.1.3.27
9. PG(16:0/16:0) + CDP-DG(18:0/25:1(11Z)) => Cytidine monophosphate + CL(14:1(11Z)/15:1(11Z)/18:0/25:1(11Z)) + Hydrogen Ion; enzyme: Cardiolipin synthase (CMP-forming) (CRD1); EC 2.7.8.41
10. CL(14:1(11Z)/15:1(11Z)/18:0/25:1(11Z)) => CL(14:1(11Z)/15:1(11Z)/18:0/25:1(11Z)) (the change is not specified)
11. CL(14:1(11Z)/15:1(11Z)/18:0/25:1(11Z)) => 1-MLCL(0:0/16:0/16:0/16:0); enzyme: lipase Cldp1 (CENPK1137D_3078)
12. 1-MLCL(0:0/16:0/16:0/16:0) => 2-MLCL(16:0/16:0/16:0/0:0)
13. 2-MLCL(16:0/16:0/16:0/0:0) => 2-MLCL(16:0/16:0/16:0/0:0) (the change is not specified)
14. 2-MLCL(16:0/16:0/16:0/0:0) => CL(14:1(11Z)/15:1(11Z)/18:0/25:1(11Z)); enzyme: transacylase Taz1p (CENPK1137D_1833)

References:
PMID 8196651, PMID 7961476, PMID 15210723, PMID 7476212, PMID 8789261, PMID 9169874, PMID 11544256, PMID 8196765, PMID 24374639, PMID 7608137, PMID 1332308, PMID 8972579, PMID 8203164

Pathway: Cardiolipin Biosynthesis CL(14:1(11Z)/15:1(11Z)/18:0/25:1(11Z)) (SMP0009004, PW009862)